Tryptophan metabolism in an organism or community that the file does not name
Subsystem of model_project_jg_please_work (BioSystemsUM/biomeneco), a genome-scale metabolic model of an organism or community that the file does not name. It holds 12 reactions and 6 genes.

- Oxygen + H2O + Tryptamine + H+ → Indole-3-acetaldehyde + Ammonia + Hydrogen peroxide in the inlasmic. Tryptamine + H2O + Oxygen => Indole-3-acetaldehyde + Ammonia + Hydrogen peroxide (EC 1.4.3.22, 1.4.3.4), encoded by WP_010873371.1. KEGG R02173.
- Indole-3-acetaldehyde + NAD+ + H2O ⇌ Indole-3-acetate + NADH + H+ in the inlasmic. Indole-3-acetaldehyde + NAD+ + H2O <=> Indole-3-acetate + NADH + H+ (EC 1.2.1.3), encoded by WP_010873792.1. KEGG R02678.
- 4-(2-Aminophenyl)-2,4-dioxobutanoate → 4-Hydroxy-2-quinolinecarboxylic acid + H2O in the inlasmic. 4-(2-Aminophenyl)-2,4-dioxobutanoate => 4-Hydroxy-2-quinolinecarboxylic acid + H2O (EC 2.6.1.63, 2.6.1.7), no gene assigned. KEGG R03445.
- 2 Acetyl-CoA ⇌ Acetoacetyl-CoA + CoA in the inlasmic. 2 Acetyl-CoA <=> CoA + Acetoacetyl-CoA (EC 2.3.1.9, 2.3.1.16), encoded by WP_223211359.1. KEGG R00238.
- 4-(2-Amino-3-hydroxyphenyl)-2,4-dioxobutanoate → Xanthurenic acid + H2O in the inlasmic. 4-(2-Amino-3-hydroxyphenyl)-2,4-dioxobutanoate => Xanthurenic acid + H2O (EC 2.6.1.63, 2.6.1.7), no gene assigned. KEGG R03954.
- L-Tryptophan + 2-Oxoglutarate ⇌ Indolepyruvate + L-Glutamate in the inlasmic. L-Tryptophan + 2-Oxoglutarate <=> Indolepyruvate + L-Glutamate (EC 2.6.1.27), encoded by WP_228670064.1. KEGG R00684.
- 5-Hydroxy-L-tryptophan + 2-Oxoglutarate ⇌ 5-Hydroxyindolepyruvate + L-Glutamate in the inlasmic. 5-Hydroxy-L-tryptophan + 2-Oxoglutarate <=> 5-Hydroxyindolepyruvate + L-Glutamate (EC 2.6.1.27), encoded by WP_228670064.1. KEGG R02700.
- Oxygen + Serotonin + H2O → Ammonia + Hydrogen peroxide + 5-Hydroxyindoleacetaldehyde in the inlasmic. Serotonin + H2O + Oxygen => 5-Hydroxyindoleacetaldehyde + Ammonia + Hydrogen peroxide (EC 1.4.3.4), encoded by WP_010873371.1. KEGG R02908.
- 5-Hydroxyindoleacetaldehyde + NAD+ + H2O ⇌ 5-Hydroxyindoleacetate + NADH + H+ in the inlasmic. 5-Hydroxyindoleacetaldehyde + NAD+ + H2O <=> 5-Hydroxyindoleacetate + H+ + NADH (EC 1.2.1.3), encoded by WP_010873792.1. KEGG R04903.
- Oxygen + 3-Hydroxykynurenamine + H+ → 4,8-Dihydroxyquinoline + Ammonia + Hydrogen peroxide in the inlasmic. 3-Hydroxykynurenamine + Oxygen => 4,8-Dihydroxyquinoline + Ammonia + Hydrogen peroxide (EC 1.4.3.4), encoded by WP_010873371.1. KEGG R04907.
- CoA + 2-Oxoadipate + NAD+ ⇌ Glutaryl-CoA + CO2 + NADH + H+ in the inlasmic. 2-Oxoadipate + CoA + NAD+ <=> Glutaryl-CoA + CO2 + NADH + H+ (EC 1.2.4.2, 2.3.1.61, 1.8.1.4), encoded by WP_020861380.1. KEGG R01933.
- 2 3-Hydroxyanthranilate + 4 Oxygen → Cinnavalininate + 2 Hydrogen peroxide + 2 Superoxide + 2 H+ in the inlasmic. 2 3-Hydroxyanthranilate + 4 Oxygen => Cinnavalininate + 2 Superoxide + 2 Hydrogen peroxide + 2 H+ (EC 1.11.1.21, 1.11.1.6), encoded by WP_020861737.1. KEGG R02670.